Terpenoid backbone biosynthesis in Dialister sp. UBA1703
Subsystem of 1946415.0 (lanl/friendlyNets), a genome-scale metabolic model of Dialister sp. UBA1703. It holds 13 reactions and 5 genes.
The model file names no subsystems; reactions are grouped by the subsystem or pathway that their identifiers have in BiGG, VMH, KEGG or MetaCyc, so a group may be only a fragment of its pathway.

1. 1-Deoxy-D-xylulose-5-phosphate isomeroreductase, EC 1.1.1.267
   2-C-methyl-D-erythritol4-phosphate + NADP <=> 1-deoxy-D-xylulose5-phosphate + NADPH + H+  (cytosol)
   Genes: MCI6791905.1

2. (R)-Mevalonate:NADP+ oxidoreductase (CoA acylating), EC 1.1.1.34
   2 NADPH + 2 H+ + HMG-CoA => Mevalonic acid + 2 NADP + CoA  (cytosol)

3. CTP: 2-C-Methyl-D-erythritol 4-phosphate cytidylyltransferase, EC 2.7.7.60
   CTP + 2-C-methyl-D-erythritol4-phosphate => PPi + 4--cytidine5-diphospho-2-C-methyl-D-erythritol  (cytosol)

4. ATP:4-(Cytidine 5'-diphospho)-2-C-methyl-D-erythritol 2-phosphotransferase, EC 2.7.1.148
   4--cytidine5-diphospho-2-C-methyl-D-erythritol + ATP => ADP + H+ + 2-phospho-4--cytidine5-diphospho-2-C-methyl-D-erythritol  (cytosol)
   Genes: MCI6791875.1

5. 2-Phospho-4-(cytidine 5'-diphospho)-2-C-methyl-D-erythritol CMP-lyase (cyclizing), EC 4.6.1.12
   2-phospho-4--cytidine5-diphospho-2-C-methyl-D-erythritol <=> 2-C-methyl-D-erythritol2-4-cyclodiphosphate + CMP  (cytosol)
   Genes: MCI6792982.1

6. (E)-4-hydroxy-3-methylbut-2-en-1-yl-diphosphate:oxidized ferredoxinoxidoreductase (hydrating), EC 1.17.7.1
   2 H+ + 2-C-methyl-D-erythritol2-4-cyclodiphosphate + 2 Reducedferredoxin => H2O + 1-Hydroxy-2-methyl-2-butenyl 4-diphosphate + 2 Oxidizedferredoxin  (cytosol)

7. 1-hydroxy-2-methyl-2-(E)-butenyl 4-diphosphate reductase (dmpp), EC 1.17.1.2
   1-Hydroxy-2-methyl-2-butenyl 4-diphosphate + NADH + H+ => DMAPP + H2O + NAD  (cytosol)
   Genes: MCI6791862.1

8. Dimethylallyl-diphosphate:isopentenyl-diphosphate, EC 2.5.1.1
   Isopentenyldiphosphate + DMAPP => PPi + H+ + Geranyldiphosphate  (cytosol)

9. Geranyl-diphosphate:isopentenyl-diphosphate geranyltrans-transferase, EC 2.5.1.10
   Geranyldiphosphate + Isopentenyldiphosphate => PPi + H+ + Farnesyldiphosphate  (cytosol)
   Genes: MCI6792627.1

10. (2E,6E)-farnesyl-diphosphate:isopentenyl-diphosphate farnesyltranstransferase (adding 4 isopentenyl units), EC 2.5.1.30
   4 Isopentenyldiphosphate + Farnesyldiphosphate => 4 PPi + 4 H+ + all-trans-Heptaprenyl diphosphate  (cytosol)

11. isopentenyl-diphosphate:NAD(P)+ oxidoreductase, EC 1.17.1.2
   NADPH + H+ + 1-Hydroxy-2-methyl-2-butenyl 4-diphosphate => H2O + NADP + Isopentenyldiphosphate  (cytosol)
   Genes: MCI6791862.1

12. (2E,6E)-farnesyl-diphosphate:isopentenyl-diphosphate cistransferase (adding 8 isopentenyl units), EC 2.5.1.31
   7 Isopentenyldiphosphate + trans,trans,cis-Geranylgeranyl diphosphate => 7 PPi + 7 H+ + Bactoprenyl diphosphate  (cytosol)

13. isopentenyl phosphate kinase, EC 2.7.4.-, 2.7.4.26
   ATP + H+ + Isopentenyl phosphate => ADP + Isopentenyldiphosphate  (cytosol)

Genes: MCI6791905.1, MCI6792982.1, MCI6791875.1, MCI6791862.1, MCI6792627.1